163 (SBRG/bigg_models): Exchange and demand reactions
Organism: an organism or community that the file does not name
343 reactions.

Boundary reactions, extracellular, leaves the system: alpha-D-Galactose 1-phosphate; Thiosulfate; tetradecanoate (n-C14:0); Aerobactin; L-Arginine; L-Ascorbate; L-Asparagine; arsenite; L-Aspartate; Biotin; Butyrate (n-C4:0); butanesulfonate; AMP; N-Acetyl-D-glucosamine(anhydrous)N-Acetylmuramic acid; L-Arabinose; (R)-Propane-1,2-diol; (S)-Propane-1,2-diol; 1,4-alpha-D-glucan; 1,5-Diaminopentane; 2',3'-Cyclic AMP; 2',3'-Cyclic CMP; 2',3'-Cyclic GMP; 2',3'-Cyclic UMP; 2,3-diaminopropionate; meso-2,6-Diaminoheptanedioate; 2-Dehydro-3-deoxy-D-gluconate; 3,4-Dihydroxyphenylacetaldehyde; 3'-AMP; 3'-cmp; 3'-GMP; 3-hydroxycinnamic acid; 3-Hydroxypropanoate; 3-(3-hydroxy-phenyl)propionate; 3'-UMP; 4-Aminobutanoate; 4-Hydroxyphenylacetaldehyde; 5-Dehydro-D-gluconate; 5-Methylthio-D-ribose; L-alanine-D-glutamate; L-alanine-D-glutamate-meso-2,6-diaminoheptanedioate; L-alanine-D-glutamate-meso-2,6-diaminoheptanedioate-D-alanine; L-alanine-L-glutamate; Acetate; Acetoacetate; Acetaldehyde; N-Acetyl-D-galactosamine; N-Acetyl-D-galactosamine 1-phosphate; N-Acetyl-D-glucosamine; N-Acetyl-D-glucosamine 1-phosphate; N-Acetyl-D-mannosamine; N-Acetylmuramate; N-Acetylneuraminate; 4-Amino-4-deoxy-L-arabinose modified core oligosaccharide lipid A; O-Acetyl-L-serine; Adenine; Adenosine; Adenosylcobalamin; silver; Agmatine; 2-Oxoglutarate; beta-Alanine; D-Alanine; L-Alanine; D-Alanyl-D-alanine; D-Allose; Allantoin; Cob(I)alamin; Cadmium; Cys-Gly; Choline; N,N'-diacetylchitobiose; Citrate; Chloramphenicol; CMP; core oligosaccharide lipid A; core oligosaccharide lipid A diphosphate; coprogen; coprogen unloaded (no Fe(III)); L-Carnitine; D-Carnitine; Cytosine; Cu+; Hydrogen cyanide; Cyanate; D-Cysteine; L-Cysteine; Cytidine; Deoxyadenosine; dAMP; Decanoate (n-C10:0); dCMP; Deoxycytidine; Dodecanoate (n-C12:0); dGMP; Deoxyguanosine; Dihydroxyacetone; dIMP; Deoxyinosine; Dimethyl sulfide; Dimethyl sulfoxide; Dopamine; doxorubicin; dTMP; dUMP; Deoxyuridine; (enterobacterial common antigen)x4 core oligosaccharide lipid A; phosphoethanolamine KDO(2)-lipid (A); Enterochelin; Ethanolamine; ethanesulfonate; Ethanol; D-Fructose 6-phosphate; Formaldehyde; Fe(III)dicitrate; ferric 2,3-dihydroxybenzoylserine; Fe(III)hydroxamate; Fe(III)hydoxamate, unloaded; Ferrichrome; Ferrichrome minus Fe(III); Fe-enterobactin; ferroxamine; ferroxamine minus Fe(3); Formate; D-Fructose; fructoselysine; D-Fructuronate; L-Fucose; Fumarate; fusidic acid; D-Glucose 1-phosphate; sn-Glycero-3-phosphocholine; sn-Glycero-3-phosphoethanolamine; Glycerophosphoglycerol; sn-Glycero-3-phospho-1-inositol; Glycerophosphoserine; D-Glucose 6-phosphate; D-Galactose; beta D-Galactose; D-Galactarate; D-Galactonate; L-Galactonate; Galactitol; D-Galacturonate; D-Glucosamine; D-Glucosamine 6-phosphate; gamma-butyrobetaine; GDP; D-Gluconate; D-Glucarate; D-Glucuronate.

Boundary reactions, extracellular, leaves the system: D-Glucuronate 1-phosphate; L-Glutamine; L-Glutamate; Glycine; D-Glyceraldehyde; Glycine betaine; Glycerol; (R)-Glycerate; Glycerol 2-phosphate; Glycerol 3-phosphate; Glycolate; GMP; Guanosine; Oxidized glutathione; Reduced glutathione; GTP; Guanine; H2; Hydrogen peroxide; Hydrogen sulfide; hepta-acylated core oligosaccharide lipid A (E. coli); hepta-acylated KDO(2)-lipid (A); Hexadecanoate (n-C16:0); Hexadecenoate (n-C16:1); Hg2+; L-Histidine; L-Homoserine; Hexanoate (n-C6:0); Hypoxanthine; L-Idonate; L-Isoleucine; IMP; Indole; myo-Inositol; Inosine; Isethionic acid; KDO(2)-lipid IV(A); D-Lactate; L-Lactate; Lactose; L-Leucine; KDO(2)-lipid (A); cold adapted KDO(2)-lipid (A); Lipoate; L-Lysine; L-Lyxose; D-Malate; L-Malate; Maltose; Maltohexaose; Maltopentaose; Maltotriose; Maltotetraose; D-Mannose; D-Mannose 6-phosphate; 2(alpha-D-Mannosyl)-D-glycerate; Melibiose; Methanol; D-Methionine; L-Methionine; L-methionine-R-sulfoxide; L-Methionine Sulfoxide; minocycline; myo-Inositol hexakisphosphate; S-Methyl-L-methionine; D-Mannitol; methanesulfonate; Nitrous oxide; NMN; Nitric oxide; Nitrite; Nitrate; novobiocin; (O16 antigen)x4 core oligosaccharide lipid A; Superoxide anion; octadecanoate (n-C18:0); octadecenoate (n-C18:1); octanoate (n-C8:0); Ornithine; Orotate; Phenylacetaldehyde; Phenethylamine; L-Phenylalanine; Protoheme; (R)-Pantothenate; Propionate (n-C3:0); Propanal; Phenylpropanoate; Phosphonate; L-Proline; L-Prolinylglycine; psicoselysine; O-Phospho-L-serine; Putrescine; Pyridoxamine; Pyridoxal; Pyridoxine; Pyruvate; Quinate; alpha-D-Ribose 5-phosphate; rifampin; D-Ribose; L-Rhamnose; D-Sorbitol; D-Serine; L-Serine; Shikimate; sulfur dioxide; Sulfite; Spermidine; Succinate; Sucrose; sulfoacetate; D-tartrate; L-tartrate; Taurine; Thiocyanate; Thiamin; L-Threonine; L-Threonine O-3-phosphate; Thymine; Thymidine; trimethylamine; Trimethylamine N-oxide; Trehalose; L-Tryptophan; tetradecenoate (n-C14:1); tetracycline; Tyramine; L-Tyrosine; Phosphotyrosine; UDP-N-acetyl-D-glucosamine; UDP-N-acetyl-D-galactosamine; UDPglucose; UDPgalactose; UDP-D-glucuronate; UMP; Uracil; Urea; Uridine; L-Valine; Xanthine; Xanthosine 5'-phosphate; Xanthosine; D-Xylose; L-Xylulose; 3 Hydroxyphenylacetic acid; 4 Hydroxyphenylacetic acid; 3 Nitrotyramine; 6 Aminopenicillanic acid.

Boundary reactions, extracellular, leaves the system: Penicillin G; Phenylacetic acid; Salicin; D Galactosamine; Raffinose; O6 antigen x4 core oligosaccharide lipid A; D-Arabinose; 4-Hydroxyphenylacetate; Arbutin; aerobactin minus Fe3; Cobinamide.

Boundary reactions, cytosol, leaves the system: Oxamate; p-Cresol; 5'-deoxyribose; Aminoacetaldehyde; S-Adenosyl-4-methylthio-2-oxobutanoate; (2R,4S)-2-methyl-2,3,3,4-tetrahydroxytetrahydrofuran.

Boundary reactions, extracellular, both ways: Calcium; Chloride; CO2; Co2+; Cu2+; Fe2+; Fe3+; D-Glucose; H+; H2O; potassium; magnesium; Mn2+; Molybdate; Sodium; Nicotinate; Ammonium; nickel; O2; Phosphate; Selenate; selenite; Sulfate; tungstate; Zinc.

Boundary reactions, periplasm, leaves the system: 2 3 2'3' Tetrakis beta hydroxymyristoyl D glucosaminyl 1 6 beta D glucosamine 1 4' bisphosphate.